Metabolic pathways - Mesorhizobium ciceri CC1192 (part 2 of 10)
KEGG pathway mcic01100
Organism: Mesorhizobium ciceri CC1192 (Prokaryotes > Bacteria > Alphaproteobacteria > Mesorhizobium)
Derived from the reference map by orthology, which does not show that the pathway is active here.

De novo purine biosynthesis, PRPP + glutamine => IMP (module M00048, complete in this genome):
(8) 1-(5-Phospho-D-ribosyl)-5-amino-4-imidazolecarboxylate <=> 1-(5'-Phosphoribosyl)-5-amino-4-(N-succinocarboxamide)-imidazole. ATP + 1-(5-Phospho-D-ribosyl)-5-amino-4-imidazolecarboxylate + L-Aspartate <=> ADP + Orthophosphate + 1-(5'-Phosphoribosyl)-5-amino-4-(N-succinocarboxamide)-imidazole (R04591, EC 6.3.2.6). Catalysed by phosphoribosylaminoimidazole-succinocarboxamide synthase: A4R28_05300, A4R28_15625.
(9) 1-(5'-Phosphoribosyl)-5-amino-4-(N-succinocarboxamide)-imidazole <=> 1-(5'-Phosphoribosyl)-5-amino-4-imidazolecarboxamide. 1-(5'-Phosphoribosyl)-5-amino-4-(N-succinocarboxamide)-imidazole <=> Fumarate + 1-(5'-Phosphoribosyl)-5-amino-4-imidazolecarboxamide (R04559, EC 4.3.2.2). Catalysed by adenylosuccinate lyase: A4R28_05330.
(10) 1-(5'-Phosphoribosyl)-5-amino-4-imidazolecarboxamide <=> 1-(5'-Phosphoribosyl)-5-formamido-4-imidazolecarboxamide. 10-Formyltetrahydrofolate + 1-(5'-Phosphoribosyl)-5-amino-4-imidazolecarboxamide <=> Tetrahydrofolate + 1-(5'-Phosphoribosyl)-5-formamido-4-imidazolecarboxamide (R04560, EC 2.1.2.3). Catalysed by phosphoribosylaminoimidazolecarboxamide formyltransferase / IMP cyclohydrolase: purH (A4R28_22660).
(11) 1-(5'-Phosphoribosyl)-5-formamido-4-imidazolecarboxamide <=> IMP. IMP + H2O <=> 1-(5'-Phosphoribosyl)-5-formamido-4-imidazolecarboxamide (R01127, EC 3.5.4.10). Catalysed by phosphoribosylaminoimidazolecarboxamide formyltransferase / IMP cyclohydrolase: purH.

Glycolysis (Embden-Meyerhof pathway), glucose => pyruvate (module M00001, complete in this genome):
(1) alpha-D-Glucose <=> alpha-D-Glucose 6-phosphate. ATP + alpha-D-Glucose <=> ADP + alpha-D-Glucose 6-phosphate (R01786, EC 2.7.1.2). Catalysed by glucokinase: A4R28_24630; glucokinase: A4R28_01150. Alternatively: Polyphosphate + alpha-D-Glucose <=> Polyphosphate + alpha-D-Glucose 6-phosphate (R02189, EC 2.7.1.63). Catalysed by polyphosphate glucokinase: A4R28_23125.
(2) alpha-D-Glucose 6-phosphate <=> D-Fructose 6-phosphate. Reaction R13199 (A4R28_27760), as in step 9 of module M00004.
(3) D-Fructose 6-phosphate <=> D-Fructose 1,6-bisphosphate. ATP + D-Fructose 6-phosphate <=> ADP + D-Fructose 1,6-bisphosphate (R00756, EC 2.7.1.11). Catalysed by ATP-dependent phosphofructokinase / diphosphate-dependent phosphofructokinase: A4R28_26310.
(4) D-Fructose 1,6-bisphosphate <=> Glycerone phosphate + D-Glyceraldehyde 3-phosphate. Reaction R01068 (A4R28_19725, A4R28_01210, A4R28_05650, A4R28_01095), as in step 5 of module M00165.
(5) Glycerone phosphate <=> D-Glyceraldehyde 3-phosphate. Reaction R01015 (A4R28_07245), as in step 4 of module M00165.
(6) D-Glyceraldehyde 3-phosphate <=> 3-Phospho-D-glyceroyl phosphate. Reaction R01061 (gapA), as in step 3 of module M00165.
(7) 3-Phospho-D-glyceroyl phosphate <=> 3-Phospho-D-glycerate. Reaction R01512 (pgk), as in step 2 of module M00165.
(8) 3-Phospho-D-glycerate <=> 2-Phospho-D-glycerate. 2-Phospho-D-glycerate <=> 3-Phospho-D-glycerate (R01518, EC 5.4.2.11). Catalysed by 2,3-bisphosphoglycerate-dependent phosphoglycerate mutase: A4R28_24645.
(9) 2-Phospho-D-glycerate <=> Phosphoenolpyruvate. 2-Phospho-D-glycerate <=> Phosphoenolpyruvate + H2O (R00658, EC 4.2.1.11). Catalysed by enolase 1/2/3: eno (A4R28_08140).
(10) Phosphoenolpyruvate <=> Pyruvate. ATP + Pyruvate <=> ADP + Phosphoenolpyruvate (R00200, EC 2.7.1.40). Catalysed by pyruvate kinase: A4R28_19930.

Cobalamin biosynthesis, aerobic, uroporphyrinogen III => precorrin 2 => cobyrinate a,c-diamide (module M00925, complete in this genome):
(1) Uroporphyrinogen III <=> Precorrin 2. 2 S-Adenosyl-L-methionine + Uroporphyrinogen III <=> 2 S-Adenosyl-L-homocysteine + Precorrin 2 (R03194, EC 2.1.1.107). Catalysed by uroporphyrin-III C-methyltransferase / precorrin-2 dehydrogenase / sirohydrochlorin ferrochelatase: A4R28_18085; uroporphyrin-III C-methyltransferase: A4R28_10395.
(2) Precorrin 2 <=> Precorrin 3A. S-Adenosyl-L-methionine + Precorrin 2 <=> S-Adenosyl-L-homocysteine + Precorrin 3A + H+ (R03948, EC 2.1.1.130). Catalysed by precorrin-2/cobalt-factor-2 C20-methyltransferase: A4R28_10365.
(3) Precorrin 3A <=> Precorrin 3B. Precorrin 3A + Oxygen + NADH + H+ <=> Precorrin 3B + NAD+ + H2O (R05217, EC 1.14.13.83). Catalysed by precorrin-3B synthase: A4R28_10355.
(4) Precorrin 3B <=> Precorrin 4. S-Adenosyl-L-methionine + Precorrin 3B <=> S-Adenosyl-L-homocysteine + Precorrin 4 (R05180, EC 2.1.1.131). Catalysed by precorrin-3B C17-methyltransferase / cobalt-factor III methyltransferase: A4R28_10370.
(5) Precorrin 4 <=> Precorrin 5. S-Adenosyl-L-methionine + Precorrin 4 <=> S-Adenosyl-L-homocysteine + Precorrin 5 (R05181, EC 2.1.1.133). Catalysed by precorrin-4/cobalt-precorrin-4 C11-methyltransferase: A4R28_10390.
(6) Precorrin 5 <=> Precorrin 6X. Precorrin 6X + Acetate + S-Adenosyl-L-homocysteine <=> Precorrin 5 + S-Adenosyl-L-methionine + H2O (R05219, EC 2.1.1.152). Catalysed by precorrin-6A synthase: A4R28_10665.
(7) Precorrin 6X <=> Precorrin 6Y. Precorrin 6Y + NADP+ <=> Precorrin 6X + NADPH + H+ (R05150, EC 1.3.1.54). Catalysed by precorrin-6A/cobalt-precorrin-6A reductase: A4R28_10375.
(8) Precorrin 6Y <=> Precorrin 8X. 2 S-Adenosyl-L-methionine + Precorrin 6Y <=> 2 S-Adenosyl-L-homocysteine + Precorrin 8X + CO2 (R05149, EC 2.1.1.132). Catalysed by precorrin-6B C5,15-methyltransferase / cobalt-precorrin-6B C5,C15-methyltransferase: A4R28_10380.
(9) Precorrin 8X <=> Hydrogenobyrinate (R05177, EC 5.4.99.61). Catalysed by precorrin-8X/cobalt-precorrin-8 methylmutase: cobH (A4R28_10360).
(10) Hydrogenobyrinate <=> Hydrogenobyrinate a,c diamide. Hydrogenobyrinate + 2 L-Glutamine + 2 ATP + 2 H2O <=> Hydrogenobyrinate a,c diamide + 2 Orthophosphate + 2 L-Glutamate + 2 ADP (R05224, EC 6.3.5.9). Catalysed by cobyrinic acid a,c-diamide synthase: A4R28_10400.
(11) Hydrogenobyrinate a,c diamide <=> Cob(II)yrinate a,c diamide. Hydrogenobyrinate a,c diamide + Cobalt ion + ATP + H2O <=> Cob(II)yrinate a,c diamide + Orthophosphate + ADP + H+ (R05227, EC 6.6.1.2). Catalysed by cobaltochelatase CobN: A4R28_10350; cobaltochelatase CobS: A4R28_19125; cobaltochelatase CobT: A4R28_19120.

Histidine biosynthesis, PRPP => histidine (module M00026, complete in this genome):
(1) 5-Phospho-alpha-D-ribose 1-diphosphate <=> 1-(5-Phospho-D-ribosyl)-ATP. 1-(5-Phospho-D-ribosyl)-ATP + Diphosphate <=> ATP + 5-Phospho-alpha-D-ribose 1-diphosphate (R01071, EC 2.4.2.17). Catalysed by ATP phosphoribosyltransferase: hisG (A4R28_29845); ATP phosphoribosyltransferase regulatory subunit: hisZ (A4R28_29840).
(2) 1-(5-Phospho-D-ribosyl)-ATP <=> Phosphoribosyl-AMP. 1-(5-Phospho-D-ribosyl)-ATP + H2O <=> Phosphoribosyl-AMP + Diphosphate (R04035, EC 3.6.1.31). Catalysed by phosphoribosyl-ATP pyrophosphohydrolase: A4R28_26000.
(3) Phosphoribosyl-AMP <=> 5-(5-Phospho-D-ribosylaminoformimino)-1-(5-phosphoribosyl)-imidazole-4-carboxamide. Phosphoribosyl-AMP + H2O <=> 5-(5-Phospho-D-ribosylaminoformimino)-1-(5-phosphoribosyl)-imidazole-4-carboxamide (R04037, EC 3.5.4.19). Catalysed by phosphoribosyl-AMP cyclohydrolase: A4R28_06005.
(4) 5-(5-Phospho-D-ribosylaminoformimino)-1-(5-phosphoribosyl)-imidazole-4-carboxamide <=> N-(5'-Phospho-D-1'-ribulosylformimino)-5-amino-1-(5''-phospho-D-ribosyl)-4-imidazolecarboxamide (R04640, EC 5.3.1.16). Catalysed by phosphoribosylformimino-5-aminoimidazole carboxamide ribotide isomerase: A4R28_05735, A4R28_25985.
(5) N-(5'-Phospho-D-1'-ribulosylformimino)-5-amino-1-(5''-phospho-D-ribosyl)-4-imidazolecarboxamide <=> D-erythro-1-(Imidazol-4-yl)glycerol 3-phosphate. N-(5'-Phospho-D-1'-ribulosylformimino)-5-amino-1-(5''-phospho-D-ribosyl)-4-imidazolecarboxamide + L-Glutamine <=> D-erythro-1-(Imidazol-4-yl)glycerol 3-phosphate + 1-(5'-Phosphoribosyl)-5-amino-4-imidazolecarboxamide + L-Glutamate (R04558, EC 4.3.2.10). Catalysed by imidazole glycerol-phosphate synthase subunit HisF: A4R28_25995; imidazole glycerol-phosphate synthase subunit HisH: A4R28_25975.
(6) D-erythro-1-(Imidazol-4-yl)glycerol 3-phosphate <=> 3-(Imidazol-4-yl)-2-oxopropyl phosphate. D-erythro-1-(Imidazol-4-yl)glycerol 3-phosphate <=> 3-(Imidazol-4-yl)-2-oxopropyl phosphate + H2O (R03457, EC 4.2.1.19). Catalysed by imidazoleglycerol-phosphate dehydratase: A4R28_25965.
(7) 3-(Imidazol-4-yl)-2-oxopropyl phosphate <=> L-Histidinol phosphate. L-Histidinol phosphate + 2-Oxoglutarate <=> 3-(Imidazol-4-yl)-2-oxopropyl phosphate + L-Glutamate (R03243, EC 2.6.1.9). Catalysed by histidinol-phosphate aminotransferase: A4R28_02865, A4R28_14305, A4R28_14635, A4R28_19030, A4R28_21975, A4R28_32015.
(8) L-Histidinol phosphate <=> L-Histidinol. L-Histidinol phosphate + H2O <=> L-Histidinol + Orthophosphate (R03013, EC 3.1.3.15). Catalysed by histidinol-phosphatase: A4R28_17300.
(9) L-Histidinol <=> L-Histidinal. L-Histidinol + NAD+ <=> L-Histidinal + NADH + H+ (R03012, EC 1.1.1.23). Catalysed by histidinol dehydrogenase: A4R28_14295, A4R28_29025.
(10) L-Histidinal <=> L-Histidine. L-Histidinal + H2O + NAD+ <=> L-Histidine + NADH + H+ (R01163, EC 1.1.1.23). Catalysed by histidinol dehydrogenase: A4R28_14295, A4R28_29025.

Lysine biosynthesis, succinyl-DAP pathway, aspartate => lysine (module M00016, complete in this genome):
(1) L-Aspartate <=> 4-Phospho-L-aspartate. ATP + L-Aspartate <=> ADP + 4-Phospho-L-aspartate (R00480, EC 2.7.2.4). Catalysed by aspartate kinase: A4R28_18655.
(2) 4-Phospho-L-aspartate <=> L-Aspartate 4-semialdehyde. L-Aspartate 4-semialdehyde + Orthophosphate + NADP+ <=> 4-Phospho-L-aspartate + NADPH + H+ (R02291, EC 1.2.1.11). Catalysed by aspartate-semialdehyde dehydrogenase: A4R28_23725.
(3) L-Aspartate 4-semialdehyde <=> (2S,4S)-4-Hydroxy-2,3,4,5-tetrahydrodipicolinate. L-Aspartate 4-semialdehyde + Pyruvate <=> (2S,4S)-4-Hydroxy-2,3,4,5-tetrahydrodipicolinate + H2O (R10147, EC 4.3.3.7). Catalysed by 4-hydroxy-tetrahydrodipicolinate synthase: A4R28_02910, A4R28_06935.
(4) (2S,4S)-4-Hydroxy-2,3,4,5-tetrahydrodipicolinate <=> 2,3,4,5-Tetrahydrodipicolinate. 2,3,4,5-Tetrahydrodipicolinate + NAD+ + H2O <=> (2S,4S)-4-Hydroxy-2,3,4,5-tetrahydrodipicolinate + NADH + H+ (R04198, EC 1.17.1.8). Catalysed by 4-hydroxy-tetrahydrodipicolinate reductase: A4R28_03605, A4R28_24640. Alternatively: 2,3,4,5-Tetrahydrodipicolinate + NADP+ + H2O <=> (2S,4S)-4-Hydroxy-2,3,4,5-tetrahydrodipicolinate + NADPH + H+ (R04199, EC 1.17.1.8). Catalysed by 4-hydroxy-tetrahydrodipicolinate reductase: A4R28_03605, A4R28_24640.
(5) 2,3,4,5-Tetrahydrodipicolinate <=> N-Succinyl-2-L-amino-6-oxoheptanedioate. Succinyl-CoA + 2,3,4,5-Tetrahydrodipicolinate + H2O <=> CoA + N-Succinyl-2-L-amino-6-oxoheptanedioate (R04365, EC 2.3.1.117). Catalysed by 2,3,4,5-tetrahydropyridine-2,6-dicarboxylate N-succinyltransferase: A4R28_25325.
(6) N-Succinyl-2-L-amino-6-oxoheptanedioate <=> N-Succinyl-LL-2,6-diaminoheptanedioate. N-Succinyl-LL-2,6-diaminoheptanedioate + 2-Oxoglutarate <=> N-Succinyl-2-L-amino-6-oxoheptanedioate + L-Glutamate (R04475, EC 2.6.1.17). Catalysed by acetylornithine/N-succinyldiaminopimelate aminotransferase: A4R28_28650.
(7) N-Succinyl-LL-2,6-diaminoheptanedioate <=> LL-2,6-Diaminoheptanedioate. N-Succinyl-LL-2,6-diaminoheptanedioate + H2O <=> Succinate + LL-2,6-Diaminoheptanedioate (R02734, EC 3.5.1.18). Catalysed by succinyl-diaminopimelate desuccinylase: A4R28_09660, A4R28_25350.
(8) LL-2,6-Diaminoheptanedioate <=> meso-2,6-Diaminoheptanedioate (R02735, EC 5.1.1.7). Catalysed by diaminopimelate epimerase: A4R28_23495.
(9) meso-2,6-Diaminoheptanedioate <=> L-Lysine. meso-2,6-Diaminoheptanedioate <=> L-Lysine + CO2 (R00451, EC 4.1.1.20). Catalysed by diaminopimelate decarboxylase: A4R28_18920.

PreQ1 biosynthesis, GTP => 7-Aminomethyl-7-deazaguanine (module M00988, complete in this genome):
(1) GTP <=> Formamidopyrimidine nucleoside triphosphate. Reaction R00428 (A4R28_06010), as in step 1 of module M00126.
(2) Formamidopyrimidine nucleoside triphosphate <=> 2,5-Diaminopyrimidine nucleoside triphosphate. Reaction R05046 (A4R28_06010), as in step 2 of module M00126.
(3) 2,5-Diaminopyrimidine nucleoside triphosphate <=> 2,5-Diamino-6-(5'-triphosphoryl-3',4'-trihydroxy-2'-oxopentyl)-amino-4-oxopyrimidine. Reaction R05048 (A4R28_06010), as in step 3 of module M00126.
(4) 2,5-Diamino-6-(5'-triphosphoryl-3',4'-trihydroxy-2'-oxopentyl)-amino-4-oxopyrimidine <=> 7,8-Dihydroneopterin 3'-triphosphate. Reaction R04639 (A4R28_06010), as in step 4 of module M00126.
(5) 7,8-Dihydroneopterin 3'-triphosphate <=> 6-Carboxy-5,6,7,8-tetrahydropterin. 7,8-Dihydroneopterin 3'-triphosphate + H2O <=> 6-Carboxy-5,6,7,8-tetrahydropterin + Acetaldehyde + Triphosphate (R09959, EC 4.1.2.50). Catalysed by 6-pyruvoyltetrahydropterin/6-carboxytetrahydropterin synthase: A4R28_21950.
(6) 6-Carboxy-5,6,7,8-tetrahydropterin <=> 7-Carboxy-7-carbaguanine. 6-Carboxy-5,6,7,8-tetrahydropterin <=> 7-Carboxy-7-carbaguanine + Ammonia (R10002, EC 4.3.99.3). Catalysed by 7-carboxy-7-deazaguanine synthase: A4R28_21945.
(7) 7-Carboxy-7-carbaguanine <=> 7-Cyano-7-carbaguanine. 2 ATP + Ammonia + 7-Carboxy-7-carbaguanine <=> 2 AMP + 2 Diphosphate + 7-Cyano-7-carbaguanine (R09978, EC 6.3.4.20). Catalysed by 7-cyano-7-deazaguanine synthase: A4R28_21955.
(8) 7-Cyano-7-carbaguanine <=> 7-Aminomethyl-7-carbaguanine. 7-Aminomethyl-7-carbaguanine + 2 NADP+ <=> 7-Cyano-7-carbaguanine + 2 NADPH + 2 H+ (R07605, EC 1.7.1.13). Catalysed by 7-cyano-7-deazaguanine reductase: A4R28_04265.

Shikimate pathway, phosphoenolpyruvate + erythrose-4P => chorismate (module M00022, complete in this genome):
(1) Phosphoenolpyruvate + D-Erythrose 4-phosphate <=> 2-Dehydro-3-deoxy-D-arabino-heptonate 7-phosphate. Phosphoenolpyruvate + D-Erythrose 4-phosphate + H2O <=> 2-Dehydro-3-deoxy-D-arabino-heptonate 7-phosphate + Orthophosphate (R01826, EC 2.5.1.54). Catalysed by 3-deoxy-7-phosphoheptulonate synthase: A4R28_06410, A4R28_25885.
(2) 2-Dehydro-3-deoxy-D-arabino-heptonate 7-phosphate <=> 3-Dehydroquinate. 2-Dehydro-3-deoxy-D-arabino-heptonate 7-phosphate <=> 3-Dehydroquinate + Orthophosphate (R03083, EC 4.2.3.4). Catalysed by 3-dehydroquinate synthase: A4R28_19170.
(3) 3-Dehydroquinate <=> 3-Dehydroshikimate. 3-Dehydroquinate <=> 3-Dehydroshikimate + H2O (R03084, EC 4.2.1.10). Catalysed by 3-dehydroquinate dehydratase II: A4R28_08820.
(4) 3-Dehydroshikimate <=> Shikimate. Shikimate + NADP+ <=> 3-Dehydroshikimate + NADPH + H+ (R02413, EC 1.1.1.25). Catalysed by shikimate dehydrogenase: A4R28_24075.
(5) Shikimate <=> Shikimate 3-phosphate. ATP + Shikimate <=> ADP + Shikimate 3-phosphate (R02412, EC 2.7.1.71). Catalysed by shikimate kinase: A4R28_19175.
(6) Shikimate 3-phosphate <=> 5-O-(1-Carboxyvinyl)-3-phosphoshikimate. Phosphoenolpyruvate + Shikimate 3-phosphate <=> Orthophosphate + 5-O-(1-Carboxyvinyl)-3-phosphoshikimate (R03460, EC 2.5.1.19). Catalysed by 3-phosphoshikimate 1-carboxyvinyltransferase: A4R28_26815.
(7) 5-O-(1-Carboxyvinyl)-3-phosphoshikimate <=> Chorismate. 5-O-(1-Carboxyvinyl)-3-phosphoshikimate <=> Chorismate + Orthophosphate (R01714, EC 4.2.3.5). Catalysed by chorismate synthase: A4R28_01845.

NAD biosynthesis, aspartate => quinolinate => NAD (module M00115, complete in this genome):
(1) L-Aspartate <=> Iminoaspartate. L-Aspartate + Oxygen <=> Iminoaspartate + Hydrogen peroxide (R00481, EC 1.4.3.16). Catalysed by L-aspartate oxidase: A4R28_20960. Alternatively: L-Aspartate + NAD+ <=> Iminoaspartate + NADH + H+ (R07410, EC 1.4.1.21). Catalysed by aspartate dehydrogenase: A4R28_14775. Alternatively: L-Aspartate + NADP+ <=> Iminoaspartate + NADPH + H+ (R07407, EC 1.4.1.21). Catalysed by aspartate dehydrogenase: A4R28_14775.
(2) Iminoaspartate <=> Quinolinate. Quinolinate + 2 H2O + Orthophosphate <=> Iminoaspartate + Glycerone phosphate (R04292, EC 2.5.1.72). Catalysed by quinolinate synthase: A4R28_20955.
(3) Quinolinate <=> Nicotinate D-ribonucleotide. Nicotinate D-ribonucleotide + Diphosphate + CO2 <=> Quinolinate + 5-Phospho-alpha-D-ribose 1-diphosphate (R03348, EC 2.4.2.19). Catalysed by nicotinate-nucleotide pyrophosphorylase (carboxylating): A4R28_20965.
(4) Nicotinate D-ribonucleotide <=> Deamino-NAD+. ATP + Nicotinate D-ribonucleotide <=> Diphosphate + Deamino-NAD+ (R03005, EC 2.7.7.18). Catalysed by nicotinate-nucleotide adenylyltransferase: A4R28_20610.
(5) Deamino-NAD+ <=> NAD+. ATP + Deamino-NAD+ + Ammonia <=> AMP + Diphosphate + NAD+ (R00189, EC 6.3.1.5). Catalysed by NAD+ synthase: nadE (A4R28_00230), A4R28_06445, nadE (A4R28_30470).

UDP-MurNAc biosynthesis, Fru-6P => UDP-MurNAc (module M00995, complete in this genome):
(1) D-Fructose 6-phosphate <=> D-Glucosamine 6-phosphate. L-Glutamine + D-Fructose 6-phosphate <=> L-Glutamate + D-Glucosamine 6-phosphate (R00768, EC 2.6.1.16). Catalysed by glutamine---fructose-6-phosphate transaminase (isomerizing): A4R28_06380, A4R28_24840, A4R28_31835.
(2) D-Glucosamine 6-phosphate <=> alpha-D-Glucosamine 1-phosphate. alpha-D-Glucosamine 1-phosphate <=> D-Glucosamine 6-phosphate (R02060, EC 5.4.2.10). Catalysed by phosphoglucosamine mutase: glmM (A4R28_20170).
(3) alpha-D-Glucosamine 1-phosphate <=> N-Acetyl-alpha-D-glucosamine 1-phosphate. Acetyl-CoA + alpha-D-Glucosamine 1-phosphate <=> CoA + N-Acetyl-alpha-D-glucosamine 1-phosphate (R05332, EC 2.3.1.157). Catalysed by bifunctional UDP-N-acetylglucosamine pyrophosphorylase / glucosamine-1-phosphate N-acetyltransferase: glmU (A4R28_06375).
(4) N-Acetyl-alpha-D-glucosamine 1-phosphate <=> UDP-N-acetyl-alpha-D-glucosamine. UTP + N-Acetyl-alpha-D-glucosamine 1-phosphate <=> Diphosphate + UDP-N-acetyl-alpha-D-glucosamine (R00416, EC 2.7.7.23). Catalysed by bifunctional UDP-N-acetylglucosamine pyrophosphorylase / glucosamine-1-phosphate N-acetyltransferase: glmU.
(5) UDP-N-acetyl-alpha-D-glucosamine <=> UDP-N-acetyl-3-(1-carboxyvinyl)-D-glucosamine. Phosphoenolpyruvate + UDP-N-acetyl-alpha-D-glucosamine <=> UDP-N-acetyl-3-(1-carboxyvinyl)-D-glucosamine + Orthophosphate (R00660, EC 2.5.1.7). Catalysed by UDP-N-acetylglucosamine 1-carboxyvinyltransferase: A4R28_29035.
(6) UDP-N-acetyl-3-(1-carboxyvinyl)-D-glucosamine <=> UDP-N-acetylmuramate. UDP-N-acetylmuramate + NAD+ <=> UDP-N-acetyl-3-(1-carboxyvinyl)-D-glucosamine + NADH + H+ (R03191, EC 1.3.1.98). Catalysed by UDP-N-acetylmuramate dehydrogenase: A4R28_11010. Alternatively: UDP-N-acetylmuramate + NADP+ <=> UDP-N-acetyl-3-(1-carboxyvinyl)-D-glucosamine + NADPH + H+ (R03192, EC 1.3.1.98). Catalysed by UDP-N-acetylmuramate dehydrogenase: A4R28_11010.

Tryptophan biosynthesis, chorismate => tryptophan (module M00023, complete in this genome):
(1) Chorismate <=> Anthranilate. Chorismate + Ammonia <=> Anthranilate + Pyruvate + H2O (R00985, EC 4.1.3.27). Catalysed by anthranilate synthase: A4R28_16175. Alternatively: Chorismate + L-Glutamine <=> Anthranilate + Pyruvate + L-Glutamate (R00986, EC 4.1.3.27). Catalysed by anthranilate synthase: A4R28_16175.
(2) Anthranilate <=> N-(5-Phospho-D-ribosyl)anthranilate. N-(5-Phospho-D-ribosyl)anthranilate + Diphosphate <=> Anthranilate + 5-Phospho-alpha-D-ribose 1-diphosphate (R01073, EC 2.4.2.18). Catalysed by anthranilate phosphoribosyltransferase: A4R28_07235.
(3) N-(5-Phospho-D-ribosyl)anthranilate <=> 1-(2-Carboxyphenylamino)-1-deoxy-D-ribulose 5-phosphate (R03509, EC 5.3.1.24). Catalysed by phosphoribosylanthranilate isomerase: A4R28_26125.
(4) 1-(2-Carboxyphenylamino)-1-deoxy-D-ribulose 5-phosphate <=> Indoleglycerol phosphate. 1-(2-Carboxyphenylamino)-1-deoxy-D-ribulose 5-phosphate <=> Indoleglycerol phosphate + CO2 + H2O (R03508, EC 4.1.1.48). Catalysed by indole-3-glycerol phosphate synthase: A4R28_07230.
(5) Indoleglycerol phosphate <=> L-Tryptophan. L-Serine + Indoleglycerol phosphate <=> L-Tryptophan + D-Glyceraldehyde 3-phosphate + H2O (R02722, EC 4.2.1.20). Catalysed by tryptophan synthase alpha chain: trpA (A4R28_26115); tryptophan synthase beta chain: A4R28_26120.

Ornithine biosynthesis, glutamate => ornithine (module M00028, complete in this genome):
(1) L-Glutamate <=> N-Acetyl-L-glutamate. Acetyl-CoA + L-Glutamate <=> CoA + N-Acetyl-L-glutamate (R00259, EC 2.3.1.1). Catalysed by glutamate N-acetyltransferase / amino-acid N-acetyltransferase: A4R28_18740; N-acetylglutamate synthase: A4R28_04910.
(2) N-Acetyl-L-glutamate <=> N-Acetyl-L-glutamate 5-phosphate. ATP + N-Acetyl-L-glutamate <=> ADP + N-Acetyl-L-glutamate 5-phosphate (R02649, EC 2.7.2.8). Catalysed by acetylglutamate kinase: A4R28_25285.
(3) N-Acetyl-L-glutamate 5-phosphate <=> N-Acetyl-L-glutamate 5-semialdehyde. N-Acetyl-L-glutamate 5-semialdehyde + Orthophosphate + NADP+ <=> N-Acetyl-L-glutamate 5-phosphate + NADPH + H+ (R03443, EC 1.2.1.38). Catalysed by N-acetyl-gamma-glutamyl-phosphate reductase: A4R28_04850.
(4) N-Acetyl-L-glutamate 5-semialdehyde <=> N-Acetylornithine. N-Acetylornithine + 2-Oxoglutarate <=> N-Acetyl-L-glutamate 5-semialdehyde + L-Glutamate (R02283, EC 2.6.1.11). Catalysed by acetylornithine/N-succinyldiaminopimelate aminotransferase: A4R28_28650.
(5) N-Acetylornithine <=> L-Ornithine. N-Acetylornithine + H2O <=> Acetate + L-Ornithine (R00669, EC 3.5.1.16). Catalysed by acetylornithine deacetylase: A4R28_00905, A4R28_14445. Alternatively: N-Acetylornithine + L-Glutamate <=> L-Ornithine + N-Acetyl-L-glutamate (R02282, EC 2.3.1.35). Catalysed by glutamate N-acetyltransferase / amino-acid N-acetyltransferase: A4R28_18740.

Pyrimidine degradation, uracil => beta-alanine, thymine => 3-aminoisobutanoate (module M00046, complete in this genome):
(1) Uracil <=> 5,6-Dihydrouracil. 5,6-Dihydrouracil + NAD+ <=> Uracil + NADH + H+ (R00977, EC 1.3.1.1). Catalysed by dihydropyrimidine dehydrogenase (NAD+) subunit PreT: A4R28_12240; dihydropyrimidine dehydrogenase (NAD+) subunit PreA: A4R28_12235.
(2) 5,6-Dihydrouracil <=> 3-Ureidopropionate. 5,6-Dihydrouracil + H2O <=> 3-Ureidopropionate (R02269, EC 3.5.2.2). Catalysed by dihydropyrimidinase: A4R28_12155.
(3) 3-Ureidopropionate <=> beta-Alanine. 3-Ureidopropionate + H2O <=> beta-Alanine + CO2 + Ammonia (R00905, EC 3.5.1.6). Catalysed by beta-ureidopropionase / N-carbamoyl-L-amino-acid hydrolase: A4R28_03590, A4R28_12160.
(4) New starting compound: Thymine <=> (R)-5,6-Dihydrothymine. (R)-5,6-Dihydrothymine + NAD+ <=> Thymine + NADH + H+ (R11026, EC 1.3.1.1). Catalysed by dihydropyrimidine dehydrogenase (NAD+) subunit PreT: A4R28_12240; dihydropyrimidine dehydrogenase (NAD+) subunit PreA: A4R28_12235.
(5) (R)-5,6-Dihydrothymine <=> (R)-3-Ureidoisobutyrate. (R)-5,6-Dihydrothymine + H2O <=> (R)-3-Ureidoisobutyrate (R03055, EC 3.5.2.2). Catalysed by dihydropyrimidinase: A4R28_12155.
(6) (R)-3-Ureidoisobutyrate <=> (R)-3-Amino-2-methylpropanoate. (R)-3-Ureidoisobutyrate + H2O <=> (R)-3-Amino-2-methylpropanoate + CO2 + Ammonia (R04666, EC 3.5.1.6). Catalysed by beta-ureidopropionase / N-carbamoyl-L-amino-acid hydrolase: A4R28_03590, A4R28_12160.

Glyoxylate cycle (module M00012, complete in this genome):
(1) Acetyl-CoA + Oxaloacetate <=> Citrate. Reaction R00351 (gltA, A4R28_20010, A4R28_20015), as in step 1 of module M00009.
(2) Citrate <=> cis-Aconitate. Reaction R01325 (A4R28_23555), as in step 2 of module M00009.
(3) cis-Aconitate <=> Isocitrate. Reaction R01900 (A4R28_23555), as in step 2 of module M00009.
(4) Isocitrate <=> Glyoxylate. Isocitrate <=> Succinate + Glyoxylate (R00479, EC 4.1.3.1). Catalysed by isocitrate/methylisocitrate lyase: A4R28_29275.
(5) Acetyl-CoA + Glyoxylate <=> (S)-Malate. (S)-Malate + CoA <=> Acetyl-CoA + H2O + Glyoxylate (R00472, EC 2.3.3.9). Catalysed by malate synthase: A4R28_24710.
(6) (S)-Malate <=> Oxaloacetate. Reaction R00342 (A4R28_23475), as in step 10 of module M00009.

Threonine biosynthesis, aspartate => homoserine => threonine (module M00018, complete in this genome):
(1) L-Aspartate <=> 4-Phospho-L-aspartate. Reaction R00480 (A4R28_18655), as in step 1 of module M00016.
(2) 4-Phospho-L-aspartate <=> L-Aspartate 4-semialdehyde. Reaction R02291 (A4R28_23725), as in step 2 of module M00016.
(3) L-Aspartate 4-semialdehyde <=> L-Homoserine. L-Homoserine + NAD+ <=> L-Aspartate 4-semialdehyde + NADH + H+ (R01773, EC 1.1.1.3). Catalysed by homoserine dehydrogenase: A4R28_05975. Alternatively: L-Homoserine + NADP+ <=> L-Aspartate 4-semialdehyde + NADPH + H+ (R01775, EC 1.1.1.3). Catalysed by homoserine dehydrogenase: A4R28_05975.
(4) L-Homoserine <=> O-Phospho-L-homoserine. ATP + L-Homoserine <=> ADP + O-Phospho-L-homoserine (R01771, EC 2.7.1.39). Catalysed by homoserine kinase type II: A4R28_01995.
(5) O-Phospho-L-homoserine <=> L-Threonine. O-Phospho-L-homoserine + H2O <=> L-Threonine + Orthophosphate (R01466, EC 4.2.3.1). Catalysed by threonine synthase: A4R28_02040.

Betaine degradation, bacteria, betaine => pyruvate (module M00975, complete in this genome):
(1) Betaine <=> N,N-Dimethylglycine. Betaine + NADH + H+ + Oxygen <=> N,N-Dimethylglycine + NAD+ + Formaldehyde + H2O (R13016, EC 1.14.13.251). Catalysed by glycine betaine monooxygenase A: A4R28_26375; glycine betaine monooxygenase B: A4R28_26370.
(2) N,N-Dimethylglycine <=> Sarcosine. N,N-Dimethylglycine + Tetrahydrofolate + Electron-transferring flavoprotein <=> Sarcosine + 5,10-Methylenetetrahydrofolate + Reduced electron-transferring flavoprotein (R01565, EC 1.5.8.4). Catalysed by dimethylglycine dehydrogenase: A4R28_09725, A4R28_09770, A4R28_10085, A4R28_10870, A4R28_12265, A4R28_26990.
(3) Sarcosine <=> Glycine. Sarcosine + H2O + Oxygen <=> Glycine + Formaldehyde + Hydrogen peroxide (R00610, EC 1.5.3.1). Catalysed by sarcosine oxidase, subunit alpha: A4R28_17580, A4R28_26975; sarcosine oxidase, subunit beta: A4R28_17595, A4R28_26985; sarcosine oxidase, subunit delta: A4R28_17585, A4R28_26980; sarcosine oxidase, subunit gamma: A4R28_17575, A4R28_26970. Alternatively: Sarcosine + Tetrahydrofolate + Oxygen <=> Glycine + 5,10-Methylenetetrahydrofolate + Hydrogen peroxide (R12967, EC 1.5.3.24). Catalysed by sarcosine oxidase, subunit alpha: A4R28_17580, A4R28_26975; sarcosine oxidase, subunit beta: A4R28_17595, A4R28_26985; sarcosine oxidase, subunit delta: A4R28_17585, A4R28_26980; sarcosine oxidase, subunit gamma: A4R28_17575, A4R28_26970.
(4) Glycine <=> L-Serine. 5,10-Methylenetetrahydrofolate + Glycine + H2O <=> Tetrahydrofolate + L-Serine (R00945, EC 2.1.2.1). Catalysed by glycine hydroxymethyltransferase: glyA (A4R28_04650), glyA (A4R28_16460), glyA (A4R28_21060).
(5) L-Serine <=> Pyruvate. L-Serine <=> Pyruvate + Ammonia (R00220, EC 4.3.1.17, 4.3.1.19). Catalysed by L-serine dehydratase: A4R28_07020; threonine dehydratase: A4R28_08975, A4R28_14530, A4R28_18925, A4R28_24455, eutB (A4R28_29710).

Adenine ribonucleotide degradation, AMP => Urate (module M00958, complete in this genome):
(1) AMP <=> IMP. Reaction R00181. No gene is listed for this step.
(2) IMP <=> Inosine. IMP + H2O <=> Inosine + Orthophosphate (R01126, EC 3.1.3.5). Catalysed by 5'-nucleotidase: A4R28_32390; 5'/3'-nucleotidase: A4R28_09095, A4R28_19335; 5'-nucleotidase / UDP-sugar diphosphatase: A4R28_17225.
(3) From the substrate of step 1: AMP <=> Adenosine. AMP + H2O <=> Adenosine + Orthophosphate (R00183, EC 3.1.3.5). Catalysed by 5'-nucleotidase: A4R28_32390; 5'/3'-nucleotidase: A4R28_09095, A4R28_19335; 5'-nucleotidase / UDP-sugar diphosphatase: A4R28_17225.
(4) Adenosine <=> Inosine. Adenosine + H2O <=> Inosine + Ammonia (R01560, EC 3.5.4.4). Catalysed by adenosine deaminase: A4R28_17760; purine-nucleoside/S-methyl-5'-thioadenosine phosphorylase / adenosine deaminase: A4R28_15840.
(5) Inosine <=> Hypoxanthine. Inosine + Orthophosphate <=> Hypoxanthine + alpha-D-Ribose 1-phosphate (R01863, EC 2.4.2.1). Catalysed by purine-nucleoside phosphorylase: A4R28_17740; purine-nucleoside phosphorylase: A4R28_06630; purine-nucleoside/S-methyl-5'-thioadenosine phosphorylase / adenosine deaminase: A4R28_15840.
(6) Hypoxanthine <=> Xanthine. Hypoxanthine + NAD+ + H2O <=> Xanthine + NADH + H+ (R01768, EC 1.17.1.4). Catalysed by xanthine dehydrogenase YagR molybdenum-binding subunit: A4R28_07730, A4R28_13220, A4R28_13235; xanthine dehydrogenase YagS FAD-binding subunit: A4R28_07735, A4R28_13215, A4R28_13230; xanthine dehydrogenase small subunit: A4R28_26515; xanthine dehydrogenase large subunit: A4R28_26520; xanthine dehydrogenase YagT iron-sulfur-binding subunit: A4R28_07740, A4R28_13210, A4R28_13225.
(7) Xanthine <=> Urate. Xanthine + NAD+ + H2O <=> Urate + NADH + H+ (R02103, EC 1.17.1.4). Catalysed by xanthine dehydrogenase YagR molybdenum-binding subunit: A4R28_07730, A4R28_13220, A4R28_13235; xanthine dehydrogenase YagS FAD-binding subunit: A4R28_07735, A4R28_13215, A4R28_13230; xanthine dehydrogenase small subunit: A4R28_26515; xanthine dehydrogenase large subunit: A4R28_26520; xanthine dehydrogenase YagT iron-sulfur-binding subunit: A4R28_07740, A4R28_13210, A4R28_13225.

Guanine ribonucleotide biosynthesis, IMP => GDP,GTP (module M00050, complete in this genome):
(1) IMP <=> Xanthosine 5'-phosphate. IMP + NAD+ + H2O <=> Xanthosine 5'-phosphate + NADH + H+ (R01130, EC 1.1.1.205). Catalysed by IMP dehydrogenase: A4R28_04495.
(2) Xanthosine 5'-phosphate <=> GMP. ATP + Xanthosine 5'-phosphate + Ammonia <=> AMP + Diphosphate + GMP (R01230, EC 6.3.5.2). Catalysed by GMP synthase (glutamine-hydrolysing): A4R28_23150, guaA (A4R28_29920). Alternatively: ATP + Xanthosine 5'-phosphate + L-Glutamine + H2O <=> AMP + Diphosphate + GMP + L-Glutamate (R01231, EC 6.3.5.2). Catalysed by GMP synthase (glutamine-hydrolysing): A4R28_23150, guaA.
(3) GMP <=> GDP. ATP + GMP <=> ADP + GDP (R00332, EC 2.7.4.8). Catalysed by guanylate kinase: A4R28_03340.
(4) GDP <=> GTP. ATP + GDP <=> ADP + GTP (R00330, EC 2.7.4.6). Catalysed by nucleoside-diphosphate kinase: ndk (A4R28_03520).

Pyrimidine ribonucleotide biosynthesis, UMP => UDP/UTP,CDP/CTP (module M00052, complete in this genome):
(1) UMP <=> UDP. ATP + UMP <=> ADP + UDP (R00158, EC 2.7.4.22). Catalysed by uridylate kinase: pyrH (A4R28_07125).
(2) UDP <=> UTP. ATP + UDP <=> ADP + UTP (R00156, EC 2.7.4.6). Catalysed by nucleoside-diphosphate kinase: ndk.
